Pathway: Ascorbate and aldarate metabolism - Streptomyces sp. YIM 121038
KEGG pathway styi00053
Organism: Streptomyces sp. YIM 121038 (Prokaryotes > Bacteria > Actinomycetota > Streptomyces)
Genes are placed on KEGG's reference pathway by orthology. The organism may not use every step.
Class: Metabolism > Carbohydrate metabolism

## Reactions
* UDP-glucose => UDP-glucuronate. UDP-glucose + H2O + 2 NAD+ <=> UDP-glucuronate + 2 NADH + 2 H+ (R00286, EC 1.1.1.22). Catalysed by UDPglucose 6-dehydrogenase: ywqF (C9F11_16900).
* Ascorbate => L-Ascorbate 6-phosphate. Protein N(pi)-phospho-L-histidine + Ascorbate <=> Protein histidine + L-Ascorbate 6-phosphate (R07671, EC 2.7.1.194). Catalysed by ascorbate PTS system EIIA or EIIAB component: ulaC (C9F11_41675); ascorbate PTS system EIIC component: ulaA (C9F11_41680).
* L-Galactose => L-Galactono-1,4-lactone. L-Galactose + NAD+ <=> L-Galactono-1,4-lactone + NADH + H+ (R07675, EC 1.1.1.122). Catalysed by D-threo-aldose 1-dehydrogenase: pld1 (C9F11_00565), fdh (C9F11_34590), pld3 (C9F11_39500).
* D-Glucuronolactone <=> D-Glucarate. D-Glucuronolactone + NAD+ + 2 H2O <=> D-Glucarate + NADH + H+ (R02957, EC 1.2.1.3). Catalysed by aldehyde dehydrogenase (NAD+): ald1 (C9F11_01205), C9F11_09190, geoB1 (C9F11_13055), yfmT (C9F11_23155), aldA (C9F11_25725), geoB2 (C9F11_36270), alkH (C9F11_38760), ald4 (C9F11_45780).
* D-Glucarate <=> 5-Dehydro-4-deoxy-D-glucarate. D-Glucarate <=> 5-Dehydro-4-deoxy-D-glucarate + H2O (R02752, EC 4.2.1.40). Catalysed by glucarate dehydratase: gudD (C9F11_14245).
* 5-Dehydro-4-deoxy-D-glucarate <=> 2,5-Dioxopentanoate. 5-Dehydro-4-deoxy-D-glucarate <=> 2,5-Dioxopentanoate + H2O + CO2 (R02279, EC 4.2.1.41). Catalysed by 5-dehydro-4-deoxyglucarate dehydratase: C9F11_10605.
* 2,5-Dioxopentanoate <=> 2-Oxoglutarate. 2,5-Dioxopentanoate + NADP+ + H2O <=> 2-Oxoglutarate + NADPH + H+ (R00264, EC 1.2.1.3). Catalysed by aldehyde dehydrogenase (NAD+): ald1, C9F11_09190, geoB1, yfmT, aldA, geoB2, alkH, ald4.
* D-Glucarate <=> 2-Dehydro-3-deoxy-D-glucarate. D-Glucarate <=> 2-Dehydro-3-deoxy-D-glucarate + H2O (R08056, EC 4.2.1.40). Catalysed by glucarate dehydratase: gudD.
* D-Galacturonate => D-Galactaro-1,5-lactone. D-Galacturonate + NAD+ <=> D-Galactaro-1,5-lactone + NADH + H+ (R10841, EC 1.1.1.203). Catalysed by uronate dehydrogenase: C9F11_10610.
